Path2Models BMID000000141212: Aminoacyl-tRNA biosynthesis
Organism: Listeria monocytogenes serotype 1/2a (strain 08-5923)
26 reactions and 48 genes.
The model assigns no subsystems; reactions are grouped by the KEGG pathway of their KEGG reaction, so a group may be only a fragment of its pathway. Arrows are two-way because the pipeline did not curate directions.

- (6S)-5,6,7,8-tetrahydrofolate + N-formylmethionyl-tRNA(fMet) ⇌ 10-formyltetrahydrofolate(2-) + Met-tRNA(Met) in the intracellular. 10-Formyltetrahydrofolate:L-methionyl-tRNA N-formyltransferase (EC 2.1.2.9), encoded by LM5923_1976. KEGG R03940.
- H(+) + diphosphate(3-) + AMP + Met-tRNA(Met) ⇌ ATP + L-methionine zwitterion + tRNA(Met) in the intracellular. L-Methionine:tRNAMet ligase (AMP-forming) (EC 6.1.1.10), encoded by LM5923_2790 or MetaCyc_GH7Z_2857_MONOMER. KEGG R03659.
- H(+) + ATP + L-cysteine zwitterion + tRNA(Cys) ⇌ diphosphate(3-) + AMP + L-cysteinyl-tRNA(Cys) in the intracellular. L-Cysteine:tRNA(Cys) ligase (AMP-forming) (EC 6.1.1.16), encoded by LM5923_0280 or MetaCyc_GH7Z_286_MONOMER. KEGG R03650.
- H(+) + diphosphate(3-) + AMP + L-isoleucyl-tRNA(Ile) ⇌ L-isoleucine zwitterion + ATP + tRNA(Ile) in the intracellular. L-Isoleucine:tRNA(Ile) ligase (AMP-forming) (EC 6.1.1.5), encoded by LM5923_2172 or MetaCyc_GH7Z_2208_MONOMER. KEGG R03656.
- H(+) + diphosphate(3-) + AMP + Asn-tRNA(Asn) ⇌ L-asparagine zwitterion + ATP + tRNA(Asn) in the intracellular. L-Asparagine:tRNA(Asn) ligase (AMP-forming) (EC 6.1.1.22), encoded by LM5923_2048 or MetaCyc_GH7Z_2084_MONOMER. KEGG R03648.
- ATP + L-aspartate(1-) + tRNA(Asn) ⇌ diphosphate(3-) + AMP + L-aspartyl-tRNA(Asn) in the intracellular. L-Aspartate:tRNAAsp ligase (AMP-forming) (EC 6.1.1.-, 6.1.1.23), encoded by MetaCyc_GH7Z_2084_MONOMER. KEGG R03647.
- ATP + L-aspartate(1-) + tRNA(Asp) ⇌ diphosphate(3-) + AMP + L-aspartyl-tRNA(Asn) in the intracellular. L-Aspartate:tRNA(Asp) ligase (AMP-forming) (EC 6.1.1.12, 6.1.1.23), encoded by LM5923_1616 or MetaCyc_GH7Z_1624_MONOMER. KEGG R05577.
- H2O + ATP + L-glutamine zwitterion + L-aspartyl-tRNA(Asn) ⇌ 2 H(+) + ADP + L-glutamate + Asn-tRNA(Asn) + phosphate in the intracellular. Asp-tRNA(Asn):L-glutamine amido-ligase (ADP-forming) (EC 6.3.5.6), encoded by LM5923_1905 or LM5923_1906 or LM5923_1907 or MetaCyc_GH7Z_1939_MONOMER. KEGG R04212.
- H2O + ATP + L-glutamine zwitterion + L-glutamyl-tRNA(Glu) ⇌ 2 H(+) + ADP + L-glutamate + Gln-tRNA(Gln) + phosphate in the intracellular. Glu-tRNA(Gln):L-glutamine amido-ligase(ADP-forming) (EC 6.3.5.7), encoded by LM5923_1905 or LM5923_1906 or LM5923_1907 or MetaCyc_GH7Z_1938_MONOMER or MetaCyc_GH7Z_1939_MONOMER or MetaCyc_GH7Z_1940_MONOMER. KEGG R03905.
- H(+) + diphosphate(3-) + AMP + Gln-tRNA(Gln) ⇌ ATP + L-glutamine zwitterion + tRNA(Gln) in the intracellular. L-Glutamine:tRNA(Gln) ligase (AMP-forming) (EC 6.1.1.18), no gene assigned. KEGG R03652.
- H(+) + ATP + tRNA(Gln) + L-glutamate ⇌ diphosphate(3-) + AMP + L-glutamyl-tRNA(Glu) in the intracellular. L-Glutamate:tRNA(Gln) ligase (AMP-forming) (EC 6.1.1.24), encoded by LM5923_0278 or MetaCyc_GH7Z_284_MONOMER. KEGG R03651.
- ATP + L-glutamate + tRNA(Glu) ⇌ diphosphate(3-) + AMP + L-glutamyl-tRNA(Glu) in the intracellular. L-glutamate:tRNA(Glu) ligase (AMP-forming) (EC 6.1.1.17, 6.1.1.24), encoded by LM5923_0278. KEGG R05578.
- H(+) + diphosphate(3-) + AMP + L-histidyl-tRNA(His) ⇌ L-histidine zwitterion + ATP + tRNA(His) in the intracellular. L-Histidine:tRNA(His) ligase (AMP-forming) (EC 6.1.1.21), encoded by LM5923_1617 or MetaCyc_GH7Z_1625_MONOMER. KEGG R03655.
- H(+) + diphosphate(3-) + AMP + L-phenylalanyl-tRNA(Phe) ⇌ ATP + tRNA(Phe) + L-phenylalanine in the intracellular. L-Phenylalanine:tRNA(Ala) ligase (AMP-forming) (EC 6.1.1.20), encoded by LM5923_1247 or LM5923_1248 or MetaCyc_GH7Z_1255_MONOMER or MetaCyc_GH7Z_1256_MONOMER. KEGG R03660.
- 2 H(+) + diphosphate(3-) + AMP + Arg-tRNA(Arg) ⇌ ATP + L-argininium(1+) + tRNA(Arg) in the intracellular. L-Arginine:tRNA(Arg) ligase (AMP-forming) (EC 6.1.1.19), encoded by LM5923_2705 or MetaCyc_GH7Z_2767_MONOMER. KEGG R03646.
- H(+) + diphosphate(3-) + AMP + glycyl-tRNA(Gly) ⇌ glycine + ATP + tRNA(Gly) in the intracellular. glycine:tRNA(Gly) ligase (AMP-forming) (EC 6.1.1.14), encoded by LM5923_1552 or LM5923_1553 or MetaCyc_GH7Z_1561_MONOMER. KEGG R03654.
- H(+) + diphosphate(3-) + AMP + L-seryl-tRNA(Ser) ⇌ ATP + L-serine + tRNA(Ser) in the intracellular. L-Serine:tRNA(Ser) ligase (AMP-forming) (EC 6.1.1.11), encoded by LM5923_0112 or MetaCyc_GH7Z_113_MONOMER. KEGG R03662.
- H(+) + ATP + L-serine + tRNA(Sec) ⇌ diphosphate(3-) + AMP + L-seryl-tRNA(Sec) in the intracellular. L-serine:tRNASec ligase (AMP-forming) (EC 6.1.1.11), encoded by LM5923_0112 or MetaCyc_GH7Z_113_MONOMER. KEGG R08218.
- H(+) + diphosphate(3-) + AMP + L-valyl-tRNA(Val) ⇌ L-valine zwitterion + ATP + tRNA(Val) in the intracellular. L-Valine:tRNAVal ligase (AMP-forming) (EC 6.1.1.9), encoded by LM5923_1650 or MetaCyc_GH7Z_1658_MONOMER. KEGG R03665.
- H(+) + diphosphate(3-) + AMP + Ala-tRNA(Ala) ⇌ ATP + L-alanine zwitterion + tRNA(Ala) in the intracellular. L-Alanine:tRNA(Ala) ligase (AMP-forming) (EC 6.1.1.7), encoded by LM5923_1601 or MetaCyc_GH7Z_1609_MONOMER. KEGG R03038.
- H(+) + ATP + L-lysinium(1+) + MNXM95609 ⇌ diphosphate(3-) + AMP + L-lysyl-tRNA(Lys) in the intracellular. L-Lysine:tRNALys ligase (AMP-forming) (EC 6.1.1.6), encoded by LM5923_2738 or MetaCyc_GH7Z_2805_MONOMER. KEGG R03658.
- H(+) + diphosphate(3-) + AMP + Leu-tRNA(Leu) ⇌ L-leucine zwitterion + ATP + tRNA(Leu) in the intracellular. L-Leucine:tRNA(Leu) ligase (AMP-forming) (EC 6.1.1.4), encoded by LM5923_1759 or MetaCyc_GH7Z_1767_MONOMER. KEGG R03657.
- H(+) + diphosphate(3-) + AMP + L-threonyl-tRNA(Thr) ⇌ L-threonine zwitterion + ATP + tRNA(Thr) in the intracellular. L-Threonine:tRNA(Thr) ligase (AMP-forming) (EC 6.1.1.3), encoded by LM5923_1657 or MetaCyc_GH7Z_1665_MONOMER. KEGG R03663.
- H(+) + diphosphate(3-) + AMP + L-tryptophyl-tRNA(Trp) ⇌ ATP + tRNA(Trp) + L-tryptophan zwitterion in the intracellular. L-Tryptophan -tRNA(Trp) ligase (AMP-forming) (EC 6.1.1.2), encoded by LM5923_2352 or MetaCyc_GH7Z_2394_MONOMER. KEGG R03664.
- H(+) + diphosphate(3-) + AMP + L-tyrosyl-tRNA(Tyr) ⇌ ATP + L-tyrosine zwitterion + tRNA(Tyr) in the intracellular. L-Tyrosine:tRNA(Tyr) ligase (AMP-forming) (EC 6.1.1.1), encoded by LM5923_1697 or MetaCyc_GH7Z_1705_MONOMER. KEGG R02918.
- H(+) + diphosphate(3-) + AMP + L-prolyl-tRNA(Pro) ⇌ L-proline + ATP + tRNA(Pro) in the intracellular. L-proline:tRNA(Pro) ligase (AMP-forming) (EC 6.1.1.15), encoded by LM5923_1411 or MetaCyc_GH7Z_1419_MONOMER. KEGG R03661.

Genes: LM5923_1976, LM5923_2172, MetaCyc_GH7Z_2208_MONOMER, LM5923_2048, MetaCyc_GH7Z_2084_MONOMER, LM5923_1617, MetaCyc_GH7Z_1625_MONOMER, LM5923_1247, LM5923_1248, MetaCyc_GH7Z_1255_MONOMER, MetaCyc_GH7Z_1256_MONOMER, LM5923_2705, MetaCyc_GH7Z_2767_MONOMER, LM5923_0280, MetaCyc_GH7Z_286_MONOMER, LM5923_1552, LM5923_1553, MetaCyc_GH7Z_1561_MONOMER, LM5923_1616, MetaCyc_GH7Z_1624_MONOMER, LM5923_0112, MetaCyc_GH7Z_113_MONOMER, LM5923_2790, MetaCyc_GH7Z_2857_MONOMER, LM5923_1650, MetaCyc_GH7Z_1658_MONOMER, LM5923_1601, MetaCyc_GH7Z_1609_MONOMER, LM5923_2738, MetaCyc_GH7Z_2805_MONOMER, LM5923_1759, MetaCyc_GH7Z_1767_MONOMER, LM5923_1657, MetaCyc_GH7Z_1665_MONOMER, LM5923_2352, MetaCyc_GH7Z_2394_MONOMER, LM5923_1697, MetaCyc_GH7Z_1705_MONOMER, LM5923_1411, MetaCyc_GH7Z_1419_MONOMER, LM5923_1905, LM5923_1906, LM5923_1907, MetaCyc_GH7Z_1938_MONOMER, MetaCyc_GH7Z_1939_MONOMER, MetaCyc_GH7Z_1940_MONOMER, LM5923_0278, MetaCyc_GH7Z_284_MONOMER